292800.0 (lanl/friendlyNets): Ubiquinone and other terpenoid-quinone biosynthesis
Organism: Flavonifractor plautii
10 reactions and 4 genes.
The model file names no subsystems; reactions are grouped by the subsystem or pathway that their identifiers have in BiGG, VMH, KEGG or MetaCyc, so a group may be only a fragment of its pathway.

reaction | equation | compartment | EC | gene rule | PMID
rxn00527_c0: L-Tyrosine:2-oxoglutarate aminotransferase | 2-Oxoglutarate + L-Tyrosine <=> L-Glutamate + p-hydroxyphenylpyruvate | cytosol | 2.6.1.1, 2.6.1.5, 2.6.1.57 | UQT50575.1 or UQT48976.1 or UQT47633.1 or UQT47530.1 | -
rxn03893_c0: all-trans-octaprenyl-diphosphate:4-hydroxybenzoate 3-octaprenyltransferase | 4-Hydroxybenzoate + Farnesylfarnesylgeraniol => 3-Octaprenyl-4-hydroxybenzoate + PPi + H+ | cytosol | 2.5.1.-, 2.5.1.39 | - | -
rxn01258_c0: Chorismate hydroxymutase | Chorismate => Isochorismate | cytosol | 5.4.4.2, 5.4.99.6 | - | -
rxn11702_c0: 2-succinyl-5-enolpyruvyl-6-hydroxy-3-cyclohexene-1-carboxylate synthase | Isochorismate + 2-Oxoglutarate + H+ => CO2 + 2-Succinyl-5-enolpyruvyl-6-hydroxy-3-cyclohexene-1-carboxylate | cytosol | 2.2.1.9 | - | -
rxn11703_c0: 2-succinyl-6-hydroxy-2,4-cyclohexadiene-1-carboxylate synthase | 2-Succinyl-5-enolpyruvyl-6-hydroxy-3-cyclohexene-1-carboxylate => SHCHC + Pyruvate | cytosol | 4.2.99.20 | - | -
rxn02832_c0: (1R,6R)-6-hydroxy-2-succinylcyclohexa-2,4-diene-1-carboxylate hydrolyase (2-succinylbenzoate-forming) | SHCHC => H2O + Succinylbenzoate | cytosol | 4.2.1.113 | - | -
rxn02831_c0: O-Succinylbenzoate:CoA ligase (AMP-forming) | Succinylbenzoate + ATP + CoA => PPi + AMP + H+ + Succinylbenzoyl-CoA | cytosol | 6.2.1.26 | - | -
rxn03396_c0: rxn03396 | 2-Octaprenyl-6-methoxyphenol + NADPH + O2 => H2O + NADP + H+ + 2-Octaprenyl-6-methoxy-1,4-benzoquinone | cytosol | 1.14.13.- | - | -
rxn03397_c0 | 2-Octaprenyl-6-methoxy-1,4-benzoquinone + S-Adenosyl-L-methionine => 2-Octaprenyl-3-methyl-6-methoxy-1,4-benzoquinone + S-Adenosyl-homocysteine + H+ | cytosol | 2.1.1.201 | - | -
rxn04139_c0: 2-Octaprenyl-3-methyl-6-methoxy-1,4-benzoquinone ,NADPH2:oxygen oxidoreductase | NADPH + O2 + H+ + 2-Octaprenyl-3-methyl-6-methoxy-1,4-benzoquinone => 2-Octaprenyl-3-methyl-5-hydroxy-6-methoxy-1,4-benzoquinone + H2O + NADP | cytosol | 1.14.13.- | - | -